A KEGG organism pathway
Organism: Aurantimicrobium photophilum (Prokaryotes > Bacteria > Actinomycetota > Aurantimicrobium)
The steps and any description are KEGG's general ones. This genome's genes are matched to them by orthology.

[Reaction sequence 1]
1) ADP => dADP. dADP + Thioredoxin disulfide + H2O <=> Thioredoxin + ADP (R02017, EC 1.17.4.1). Catalysed by ribonucleoside-diphosphate reductase alpha chain: AURMO_01383; ribonucleoside-diphosphate reductase beta chain: AURMO_01381.
2) dADP <=> dATP. ATP + dADP <=> ADP + dATP (R01137, EC 2.7.4.6). Catalysed by nucleoside-diphosphate kinase: AURMO_00935.
3) New starting compound: GDP => dGDP. dGDP + Thioredoxin disulfide + H2O <=> GDP + Thioredoxin (R02019, EC 1.17.4.1). Catalysed by ribonucleoside-diphosphate reductase alpha chain: AURMO_01383; ribonucleoside-diphosphate reductase beta chain: AURMO_01381.
4) dGDP <=> dGTP. ATP + dGDP <=> ADP + dGTP (R01857, EC 2.7.4.6). Catalysed by nucleoside-diphosphate kinase: AURMO_00935.
5) New starting compound: CDP => dCDP. dCDP + Thioredoxin disulfide + H2O <=> Thioredoxin + CDP (R02024, EC 1.17.4.1). Catalysed by ribonucleoside-diphosphate reductase alpha chain: AURMO_01383; ribonucleoside-diphosphate reductase beta chain: AURMO_01381.
6) dCDP <=> dCTP. ATP + dCDP <=> ADP + dCTP (R02326, EC 2.7.4.6). Catalysed by nucleoside-diphosphate kinase: AURMO_00935.
7) New starting compound: UDP <=> dUDP. dUDP + Thioredoxin disulfide + H2O <=> Thioredoxin + UDP (R02018, EC 1.17.4.1). Catalysed by ribonucleoside-diphosphate reductase alpha chain: AURMO_01383; ribonucleoside-diphosphate reductase beta chain: AURMO_01381.
8) dUDP <=> dUTP. ATP + dUDP <=> ADP + dUTP (R02331, EC 2.7.4.6). Catalysed by nucleoside-diphosphate kinase: AURMO_00935.

[Reaction sequence 2]
1) UDP <=> dUDP. Reaction R02018 (AURMO_01383, AURMO_01381), as in step 7 of reaction sequence 1.
2) dUDP <=> dUTP. Reaction R02331 (AURMO_00935), as in step 8 of reaction sequence 1.
3) dUTP => dUMP. dUTP + H2O <=> dUMP + Diphosphate (R02100, EC 3.6.1.23). Catalysed by dUTP diphosphatase: AURMO_00759.
4) dUMP => dTMP. 5,10-Methylenetetrahydrofolate + dUMP + NADPH + H+ <=> Tetrahydrofolate + dTMP + NADP+ (R06613, EC 2.1.1.148). Catalysed by thymidylate synthase (FAD): AURMO_00606.
5) dTMP => dTDP. ATP + dTMP <=> ADP + dTDP (R02094, EC 2.7.4.9). Catalysed by dTMP kinase: AURMO_00322.
6) dTDP <=> dTTP. ATP + dTDP <=> ADP + dTTP (R02093, EC 2.7.4.6). Catalysed by nucleoside-diphosphate kinase: AURMO_00935.

[Reaction sequence 3]
1) IMP => Xanthosine 5'-phosphate. IMP + NAD+ + H2O <=> Xanthosine 5'-phosphate + NADH + H+ (R01130, EC 1.1.1.205). Catalysed by IMP dehydrogenase: AURMO_00246, AURMO_00247.
2) Xanthosine 5'-phosphate => GMP. ATP + Xanthosine 5'-phosphate + Ammonia <=> AMP + Diphosphate + GMP (R01230, EC 6.3.5.2). Catalysed by GMP synthase (glutamine-hydrolysing): AURMO_00242. Alternatively: ATP + Xanthosine 5'-phosphate + L-Glutamine + H2O <=> AMP + Diphosphate + GMP + L-Glutamate (R01231, EC 6.3.5.2). Catalysed by GMP synthase (glutamine-hydrolysing): AURMO_00242.
3) GMP <=> GDP. ATP + GMP <=> ADP + GDP (R00332, EC 2.7.4.8). Catalysed by guanylate kinase: AURMO_00812.
4) GDP <=> GTP. ATP + GDP <=> ADP + GTP (R00330, EC 2.7.4.6). Catalysed by nucleoside-diphosphate kinase: AURMO_00935.

[Reaction sequence 4]
1) UMP <=> UDP. ATP + UMP <=> ADP + UDP (R00158, EC 2.7.4.22). Catalysed by uridylate kinase: AURMO_01106.
2) UDP <=> UTP. ATP + UDP <=> ADP + UTP (R00156, EC 2.7.4.6). Catalysed by nucleoside-diphosphate kinase: AURMO_00935.
3) UTP => CTP. ATP + UTP + Ammonia <=> ADP + Orthophosphate + CTP (R00571, EC 6.3.4.2). Catalysed by CTP synthase: AURMO_00988. Alternatively: ATP + UTP + L-Glutamine + H2O <=> ADP + Orthophosphate + CTP + L-Glutamate (R00573, EC 6.3.4.2). Catalysed by CTP synthase: AURMO_00988.
4) CTP <=> CDP. ATP + CDP <=> ADP + CTP (R00570, EC 2.7.4.6). Catalysed by nucleoside-diphosphate kinase: AURMO_00935.

[Reaction sequence 5]
1) IMP => N6-(1,2-Dicarboxyethyl)-AMP. GTP + IMP + L-Aspartate <=> GDP + Orthophosphate + N6-(1,2-Dicarboxyethyl)-AMP (R01135, EC 6.3.4.4). Catalysed by adenylosuccinate synthase: AURMO_01631.
2) N6-(1,2-Dicarboxyethyl)-AMP => AMP. N6-(1,2-Dicarboxyethyl)-AMP <=> Fumarate + AMP (R01083, EC 4.3.2.2). Catalysed by adenylosuccinate lyase: AURMO_00023.
3) AMP <=> ADP. ATP + AMP <=> 2 ADP (R00127, EC 2.7.4.3). Catalysed by adenylate kinase: AURMO_00208.
4) ADP <=> ATP. ATP + NDP <=> ADP + Nucleoside triphosphate (R00331, EC 2.7.4.6). Catalysed by nucleoside-diphosphate kinase: AURMO_00935.

[Further reactions]
  Adenosine => Inosine. Adenosine + H2O <=> Inosine + Ammonia (R01560, EC 3.5.4.4). Catalysed by adenosine deaminase: AURMO_00359.
  Inosine <=> Hypoxanthine. Inosine + Orthophosphate <=> Hypoxanthine + alpha-D-Ribose 1-phosphate (R01863, EC 2.4.2.1). Catalysed by purine-nucleoside phosphorylase: AURMO_00360, AURMO_01527.
  Guanosine <=> Guanine. Guanosine + Orthophosphate <=> Guanine + alpha-D-Ribose 1-phosphate (R02147, EC 2.4.2.1). Catalysed by purine-nucleoside phosphorylase: AURMO_00360, AURMO_01527.
  Adenine <=> AMP. AMP + Diphosphate <=> Adenine + 5-Phospho-alpha-D-ribose 1-diphosphate (R00190, EC 2.4.2.7). Catalysed by adenine phosphoribosyltransferase: AURMO_01134.
  Hypoxanthine => IMP. IMP + Diphosphate <=> Hypoxanthine + 5-Phospho-alpha-D-ribose 1-diphosphate (R01132, EC 2.4.2.8). Catalysed by hypoxanthine phosphoribosyltransferase: AURMO_00125.
  dGTP => Deoxyguanosine. dGTP + H2O <=> Deoxyguanosine + Triphosphate (R01856, EC 3.1.5.1). Catalysed by dGTPase: AURMO_00692.
  Deoxyguanosine <=> Guanine. Deoxyguanosine + Orthophosphate <=> Guanine + 2-Deoxy-D-ribose 1-phosphate (R01969, EC 2.4.2.1). Catalysed by purine-nucleoside phosphorylase: AURMO_00360, AURMO_01527.
  Guanine => GMP. GMP + Diphosphate <=> Guanine + 5-Phospho-alpha-D-ribose 1-diphosphate (R01229, EC 2.4.2.8). Catalysed by hypoxanthine phosphoribosyltransferase: AURMO_00125.
  dGMP <=> dGDP. ATP + dGMP <=> ADP + dGDP (R02090, EC 2.7.4.8). Catalysed by guanylate kinase: AURMO_00812.
  Uracil => UMP. UMP + Diphosphate <=> Uracil + 5-Phospho-alpha-D-ribose 1-diphosphate (R00966, EC 2.4.2.9). Catalysed by uracil phosphoribosyltransferase: AURMO_01523; pyrimidine operon attenuation protein / uracil phosphoribosyltransferase: AURMO_00805.
  CMP <=> CDP. ATP + CMP <=> ADP + CDP (R00512, EC 2.7.4.25). Catalysed by CMP/dCMP kinase: AURMO_00980.
  Cytidine => Uridine. Cytidine + H2O <=> Uridine + Ammonia (R01878, EC 3.5.4.5). Catalysed by cytidine deaminase: AURMO_01530.
  dUMP => dUDP. ATP + dUMP <=> ADP + dUDP (R02098, EC 2.7.4.9). Catalysed by dTMP kinase: AURMO_00322.
  Deoxyuridine => dUMP. ATP + Deoxyuridine <=> ADP + dUMP (R02099, EC 2.7.1.21). Catalysed by thymidine kinase: AURMO_00306.
  dCMP <=> dCDP. ATP + dCMP <=> ADP + dCDP (R01665, EC 2.7.4.25). Catalysed by CMP/dCMP kinase: AURMO_00980.
  Deoxycytidine => Deoxyuridine. Deoxycytidine + H2O <=> Deoxyuridine + Ammonia (R02485, EC 3.5.4.5). Catalysed by cytidine deaminase: AURMO_01530.
  dCTP => dUTP. dCTP + H2O <=> dUTP + Ammonia (R02325, EC 3.5.4.13). Catalysed by dCTP deaminase: AURMO_01719.
  Thymidine => dTMP. ATP + Thymidine <=> ADP + dTMP (R01567, EC 2.7.1.21). Catalysed by thymidine kinase: AURMO_00306.
  Thymidine <=> Thymine. Thymidine + Orthophosphate <=> Thymine + 2-Deoxy-D-ribose 1-phosphate (R01570, EC 2.4.2.4). Catalysed by thymidine phosphorylase: AURMO_01529.
  dTTP => dTMP. dTTP + H2O <=> dTMP + Diphosphate (R11323, EC 3.6.1.-). Catalysed by nucleoside triphosphate pyrophosphatase: AURMO_00363.
  Adenosine <=> Adenine. Adenosine + Orthophosphate <=> Adenine + alpha-D-Ribose 1-phosphate (R01561, EC 2.4.2.1). Catalysed by purine-nucleoside phosphorylase: AURMO_00360, AURMO_01527.
  Xanthine => Xanthosine 5'-phosphate. Xanthosine 5'-phosphate + Diphosphate <=> Xanthine + 5-Phospho-alpha-D-ribose 1-diphosphate (R02142, EC 2.4.2.8). Catalysed by hypoxanthine phosphoribosyltransferase: AURMO_00125.
  Xanthosine <=> Xanthine. Xanthosine + Orthophosphate <=> Xanthine + alpha-D-Ribose 1-phosphate (R02297, EC 2.4.2.1). Catalysed by purine-nucleoside phosphorylase: AURMO_00360, AURMO_01527.
  UTP => UMP. UTP + H2O <=> UMP + Diphosphate (R00662, EC 3.6.1.-). Catalysed by nucleoside triphosphate pyrophosphatase: AURMO_00363.
  CTP => CMP. CTP + H2O <=> CMP + Diphosphate (R00515, EC 3.6.1.-). Catalysed by nucleoside triphosphate pyrophosphatase: AURMO_00363.
  XTP => Xanthosine 5'-phosphate. XTP + H2O <=> Xanthosine 5'-phosphate + Diphosphate (R02720, EC 3.6.1.66). Catalysed by XTP/dITP diphosphohydrolase: AURMO_01168.
  dIDP <=> dITP. ATP + dIDP <=> ADP + dITP (R03530, EC 2.7.4.6). Catalysed by nucleoside-diphosphate kinase: AURMO_00935.
  dITP => 2'-Deoxyinosine 5'-phosphate. dITP + H2O <=> 2'-Deoxyinosine 5'-phosphate + Diphosphate (R03531, EC 3.6.1.66). Catalysed by XTP/dITP diphosphohydrolase: AURMO_01168.
  Deoxyinosine <=> Hypoxanthine. Deoxyinosine + Orthophosphate <=> Hypoxanthine + 2-Deoxy-D-ribose 1-phosphate (R02748, EC 2.4.2.1). Catalysed by purine-nucleoside phosphorylase: AURMO_00360, AURMO_01527.
  IDP <=> ITP. ATP + IDP <=> ADP + ITP (R00722, EC 2.7.4.6). Catalysed by nucleoside-diphosphate kinase: AURMO_00935.
  dAMP <=> dADP. ATP + dAMP <=> ADP + dADP (R01547, EC 2.7.4.3). Catalysed by adenylate kinase: AURMO_00208.
  Deoxyadenosine => Deoxyinosine. Deoxyadenosine + H2O <=> Deoxyinosine + Ammonia (R02556, EC 3.5.4.4). Catalysed by adenosine deaminase: AURMO_00359.
  Deoxyadenosine <=> Adenine. Deoxyadenosine + Orthophosphate <=> Adenine + 2-Deoxy-D-ribose 1-phosphate (R02557, EC 2.4.2.1). Catalysed by purine-nucleoside phosphorylase: AURMO_00360, AURMO_01527.

Name of this pathway: Nucleotide metabolism - Aurantimicrobium photophilum
KEGG pathway aum01232
Class: Pathway map

[Modules complete in this genome]
  Adenine ribonucleotide biosynthesis, IMP => ADP,ATP (M00049)
  Guanine ribonucleotide biosynthesis, IMP => GDP,GTP (M00050)
  Pyrimidine ribonucleotide biosynthesis, UMP => UDP/UTP,CDP/CTP (M00052)
  Deoxyribonucleotide biosynthesis, ADP/GDP/CDP/UDP => dATP/dGTP/dCTP/dUTP (M00053)
  Pyrimidine deoxyribonucleotide biosynthesis, UDP => dTTP (M00938)
